One subsystem of Gut microbiome atlas model msp_0299, a genome-scale metabolic model of [Eubacterium] ramulus (metagenomic species pangenome msp_0299): 13 reactions.
The model file names no subsystems; reactions are grouped by the subsystem or pathway that their identifiers have in BiGG, VMH, KEGG or MetaCyc, so a group may be only a fragment of its pathway.

reaction | equation | compartment | EC | gene rule | PMID
Acetyl-CoA:acetyl-CoA C-acetyltransferase | CoA + 3-Oxohexanoyl-CoA => Acetyl-CoA + Butyryl-CoA | cytosol | 2.3.1.9, 2.3.1.16 | - | -
Octanoyl-CoA:acetyl-CoA C-acyltransferase | CoA + 3-Oxodecanoyl-CoA => Acetyl-CoA + Octanoyl-CoA | cytosol | 2.3.1.16 | - | -
myristoyl-CoA:acetylCoA C-myristoyltransferase | CoA + 3-Oxopalmitoyl-CoA => Acetyl-CoA + Myristoyl-CoA | cytosol | 2.3.1.16, 2.3.1.155 | - | -
(S)-3-Hydroxydodecanoyl-CoA hydro-lyase | (S)-3-Hydroxydodecanoyl-CoA <=> H2O + (2E)-Dodecenoyl-CoA | cytosol | 4.2.1.17, 4.2.1.74 | - | -
(S)-3-Hydroxyhexadecanoyl-CoA hydro-lyase | (S)-3-Hydroxyhexadecanoyl-CoA <=> H2O + (2E)-Hexadecenoyl-CoA | cytosol | 4.2.1.17, 4.2.1.74 | - | -
(S)-3-Hydroxytetradecanoyl-CoA hydro-lyase | (S)-3-Hydroxytetradecanoyl-CoA <=> H2O + (2E)-Tetradecenoyl-CoA | cytosol | 4.2.1.17, 4.2.1.74 | - | -
Decanoyl-CoA:acetyl-CoA C-acyltransferase | CoA + 3-Oxododecanoyl-CoA => Acetyl-CoA + Decanoyl-CoA | cytosol | 2.3.1.16 | - | -
(S)-Hydroxydecanoyl-CoA hydro-lyase | (S)-Hydroxydecanoyl-CoA <=> H2O + (2E)-Decenoyl-CoA | cytosol | 4.2.1.17, 4.2.1.74 | - | -
(S)-Hydroxyoctanoyl-CoA hydro-lyase | (S)-Hydroxyoctanoyl-CoA <=> H2O + (2E)-Octenoyl-CoA | cytosol | 4.2.1.17, 4.2.1.74 | - | -
Hexanoyl-CoA:acetyl-CoA C-acyltransferase | CoA + 3-Oxooctanoyl-CoA => Acetyl-CoA + Hexanoyl-CoA | cytosol | 2.3.1.16 | - | -
(S)-Hydroxyhexanoyl-CoA hydro-lyase | (S)-Hydroxyhexanoyl-CoA <=> H2O + (2E)-Hexenoyl-CoA | cytosol | 4.2.1.17, 4.2.1.74 | - | -
(3S)-3-Hydroxyacyl-CoA hydro-lyase | (S)-3-Hydroxyacyl-CoA <=> H2O + trans-2-Enoyl-CoA | cytosol | 4.2.1.17, 4.2.1.74 | - | -
Lauroyl-CoA:acetyl-CoA C-acyltransferase | CoA + 3-Oxotetradecanoyl-CoA => Acetyl-CoA + Lauroyl-CoA | cytosol | 2.3.1.16 | - | -

Subsystem: Fatty acid elongation